Pathway: Biosynthesis of type II polyketide backbone - Actinoplanes sp. L3-i22
KEGG pathway actl01056
Organism: Actinoplanes sp. L3-i22 (Prokaryotes > Bacteria > Actinomycetota > Actinoplanes)
Genes are placed on KEGG's reference pathway by orthology. The organism may not use every step.
Only part of this genome's gene assignments is listed here.
Class: Metabolism > Metabolism of terpenoids and polyketides

[Reactions]
  Malonyl-CoA => 3,5,7,9,11,13,15-Heptaoxo-hexadecanoyl-[acp]. 8 Malonyl-CoA + Acyl-carrier protein <=> 3,5,7,9,11,13,15-Heptaoxo-hexadecanoyl-[acp] + 8 CO2 + 8 CoA (R09258, EC 2.3.1.-). Catalysed by minimal PKS ketosynthase (KS/KS alpha): L3i22_085310; minimal PKS chain-length factor (CLF/KS beta): L3i22_085320; minimal PKS acyl carrier protein: L3i22_085330.
  3,5,7,9,11,13,15-Heptaoxo-hexadecanoyl-[acp] <=> 7,9,12-Octaketide intermediate 1 (R09259). Catalysed by minimal PKS ketosynthase (KS/KS alpha): L3i22_085310; minimal PKS chain-length factor (CLF/KS beta): L3i22_085320; minimal PKS acyl carrier protein: L3i22_085330.
  7,9,12-Octaketide intermediate 1 => 7,9,12-Octaketide intermediate 2. 7,9,12-Octaketide intermediate 1 + NADPH + H+ <=> 7,9,12-Octaketide intermediate 2 + NADP+ (R09262, EC 1.1.1.-). Catalysed by ketoreductase: actIII (L3i22_085340).
  Malonamoyl-[acyl-carrier protein] + Malonyl-CoA => 18-Carbamoyl-3,5,7,9,11,13,15,17-octaoxooctadecanoyl-[acp]. Malonamoyl-[acyl-carrier protein] + 8 Malonyl-CoA <=> 18-Carbamoyl-3,5,7,9,11,13,15,17-octaoxooctadecanoyl-[acp] + 8 CO2 + 8 CoA (R11516, EC 2.3.1.260). Catalysed by minimal PKS ketosynthase (KS/KS alpha): L3i22_085310; minimal PKS chain-length factor (CLF/KS beta): L3i22_085320; minimal PKS acyl carrier protein: L3i22_085330.
  18-Carbamoyl-3,5,7,9,11,13,15,17-octaoxooctadecanoyl-[acp] => C-9 Reduced nonaketamide. 18-Carbamoyl-3,5,7,9,11,13,15,17-octaoxooctadecanoyl-[acp] + NADPH + H+ <=> C-9 Reduced nonaketamide + NADP+ (R06642, EC 1.1.1.-). Catalysed by ketoreductase: actIII.
  Malonyl-CoA => 3,5,7,9,11,13,15,17,19-Nonaoxo-eicosanoyl-[acp]. 10 Malonyl-CoA + Acyl-carrier protein <=> 3,5,7,9,11,13,15,17,19-Nonaoxo-eicosanoyl-[acp] + 10 CO2 + 10 CoA (R06643, EC 2.3.1.235, 2.3.1.-). Catalysed by minimal PKS ketosynthase (KS/KS alpha): L3i22_085310; minimal PKS chain-length factor (CLF/KS beta): L3i22_085320; minimal PKS acyl carrier protein: L3i22_085330.
  7,9,12-Decaketide intermediate 1 => 7,9,12-Decaketide intermediate 2. 7,9,12-Decaketide intermediate 1 + NADPH + H+ <=> 7,9,12-Decaketide intermediate 2 + NADP+ (R09263, EC 1.1.1.-). Catalysed by ketoreductase: actIII.
  Acetyl-CoA + Malonyl-CoA => 3,5,7,9,11,13,15-Heptaoxo-hexadecanoyl-[acp]. Acetyl-CoA + 7 Malonyl-CoA + Acyl-carrier protein <=> 3,5,7,9,11,13,15-Heptaoxo-hexadecanoyl-[acp] + 7 CO2 + 7 CoA (R06635, EC 2.3.1.-). Catalysed by minimal PKS ketosynthase (KS/KS alpha): L3i22_085310; minimal PKS chain-length factor (CLF/KS beta): L3i22_085320; minimal PKS acyl carrier protein: L3i22_085330.
  Butanoyl-CoA + Malonyl-CoA => 3,5,7,9,11,13,15-Heptaoxo-octadecanoyl-[acp]. Butanoyl-CoA + 7 Malonyl-CoA + Acyl-carrier protein <=> 3,5,7,9,11,13,15-Heptaoxo-octadecanoyl-[acp] + 7 CO2 + 7 CoA (R06637, EC 2.3.1.-). Catalysed by minimal PKS ketosynthase (KS/KS alpha): L3i22_085310; minimal PKS chain-length factor (CLF/KS beta): L3i22_085320; minimal PKS acyl carrier protein: L3i22_085330.
  Malonyl-CoA + Propanoyl-CoA => 3,5,7,9,11,13,15,17,19-Nonaoxo-henicosanoyl-[acp]. Propanoyl-CoA + 9 Malonyl-CoA + Acyl-carrier protein <=> 3,5,7,9,11,13,15,17,19-Nonaoxo-henicosanoyl-[acp] + 9 CO2 + 9 CoA (R06644, EC 2.3.1.-). Catalysed by minimal PKS ketosynthase (KS/KS alpha): L3i22_085310; minimal PKS chain-length factor (CLF/KS beta): L3i22_085320; minimal PKS acyl carrier protein: L3i22_085330.
  Links 7,9,12-Decaketide intermediate 4 and 7,9,12-Decaketide intermediate 5. 7,9,12-Decaketide intermediate 4 + NADPH + H+ <=> 7,9,12-Decaketide intermediate 5 + NADP+ (R09264, EC 1.1.1.-). Catalysed by ketoreductase: actIII.
  Butanoyl-CoA + Malonyl-CoA => 3,5,7,9,11,13,15,17,19-Nonaoxo-docosanoyl-[acp]. Butanoyl-CoA + 9 Malonyl-CoA + Acyl-carrier protein <=> 3,5,7,9,11,13,15,17,19-Nonaoxo-docosanoyl-[acp] + 9 CO2 + 9 CoA (R06645, EC 2.3.1.-). Catalysed by minimal PKS ketosynthase (KS/KS alpha): L3i22_085310; minimal PKS chain-length factor (CLF/KS beta): L3i22_085320; minimal PKS acyl carrier protein: L3i22_085330.
